Cardiolipin Biosynthesis CL(i-13:0/a-13:0/i-22:0/i-16:0)[rac] (SMP0409157)

Organism: Mus musculus
Category: Metabolite Pathway / Metabolic

Description:
Cardiolipin (CL) is an important component of the inner mitochondrial membrane where it constitutes about 20% of the total lipid composition. It is essential for the optimal function of numerous enzymes that are involved in mitochondrial energy metabolism (Wikipedia). Cardiolipin biosynthesis occurs mainly in the mitochondria, but there also exists an alternative synthesis route for CDP-diacylglycerol that takes place in the endoplasmic reticulum. This second route may supplement this pathway. All membrane-localized enzymes are coloured dark green in the image. First, dihydroxyacetone phosphate (or glycerone phosphate) from glycolysis is used by the cytosolic enzyme glycerol-3-phosphate dehydrogenase [NAD(+)] to synthesize sn-glycerol 3-phosphate. Second, the mitochondrial outer membrane enzyme glycerol-3-phosphate acyltransferase esterifies an acyl-group to the sn-1 position of sn-glycerol 3-phosphate to form 1-acyl-sn-glycerol 3-phosphate (lysophosphatidic acid or LPA). Third, the enzyme 1-acyl-sn-glycerol-3-phosphate acyltransferase converts LPA into phosphatidic acid (PA or 1,2-diacyl-sn-glycerol 3-phosphate) by esterifying an acyl-group to the sn-2 position of the glycerol backbone. PA is then transferred to the inner mitochondrial membrane to continue cardiolipin synthesis. Fourth, magnesium-dependent phosphatidate cytidylyltransferase catalyzes the conversion of PA into CDP-diacylglycerol. Fifth, CDP-diacylglycerol--glycerol-3-phosphate 3-phosphatidyltransferase synthesizes phosphatidylglycerophosphate (PGP). Sixth, phosphatidylglycerophosphatase and protein-tyrosine phosphatase dephosphorylates PGP to form phosphatidylglycerol (PG). Last, cardiolipin synthase catalyzes the synthesis of cardiolipin by transferring a phosphatidyl group from a second CDP-diacylglycerol to PG. It requires a divalent metal cation cofactor.

Reactions among these elements:
1. Dihydroxyacetone phosphate + NADH => Glycerol 3-phosphate + NAD; enzyme: Glycerol-3-phosphate dehydrogenase [NAD(+)], cytoplasmic (Gpd1)
2. Isotridecanoyl-CoA + Glycerol 3-phosphate => Coenzyme A + LysoPA(i-13:0/0:0); enzyme: Glycerol-3-phosphate acyltransferase
3. LysoPA(i-13:0/0:0) + Anteisotridecanoyl-CoA => PA(i-13:0/a-13:0) + Coenzyme A; enzyme: 1-Acyl-sn-glycerol-3-phosphate acyltransferase epsilon
4. Cytidine triphosphate + PA(i-13:0/a-13:0) => Pyrophosphate + CDP-DG(i-13:0/a-13:0); enzyme: Phosphatidate cytidylyltransferase 2
5. CDP-DG(i-13:0/a-13:0) + Glycerol 3-phosphate => PGP(i-13:0/a-13:0) + Cytidine monophosphate; enzyme: CDP-diacylglycerol--glycerol-3-phosphate 3-phosphatidyltransferase, mitochondrial

Proteins:
Glycerol-3-phosphate dehydrogenase [NAD(+)], cytoplasmic (Gpd1, P13707); Glycerol-3-phosphate dehydrogenase [NAD(+)], cytoplasmic (Gpd1, Q5DTS5); 1-Acyl-sn-glycerol-3-phosphate acyltransferase epsilon (Agpat5, Q9D1E8); 1-acyl-sn-glycerol-3-phosphate acyltransferase epsilon (Agpat5, Q8CGN6); Phosphatidate cytidylyltransferase 2 (Cds2, Q99L43); Phosphatidate cytidylyltransferase 2 (Cds2, Q6NSU1); CDP-diacylglycerol--glycerol-3-phosphate 3-phosphatidyltransferase, mitochondrial (Pgs1, Q8BHF7); CDP-diacylglycerol--glycerol-3-phosphate 3-phosphatidyltransferase, mitochondrial (Pgs1, Q8R4R7); Phosphatidylglycerophosphatase and protein-tyrosine phosphatase 1 (Ptpmt1, Q66GT5); Phosphatidylglycerophosphatase and protein-tyrosine phosphatase 1 (Ptpmt1, Q9D622); Glycerol-3-phosphate acyltransferase; Cardiolipin synthase

Genes in the diagram:
Gpam, Crls1

Metabolites:
Anteisotridecanoyl-CoA; CDP-DG(i-13:0/a-13:0); CDP-DG(i-22:0/i-16:0); Coenzyme A; Cytidine monophosphate; Cytidine triphosphate; Dihydroxyacetone phosphate; Glycerol 3-phosphate; Hydrogen Ion; Isotridecanoyl-CoA; LysoPA(i-13:0/0:0); NAD; NADH; PA(i-13:0/a-13:0); PG(16:0/16:0); PGP(i-13:0/a-13:0); Phosphate; Pyrophosphate; Water

References:
PMID 3027100, PMID 3755721, PMID 3015943, PMID 1721057, PMID 16682971, PMID 16141072